AGORA 1.03 Campylobacter curvus 525.92: Terpenoid backbone biosynthesis
Organism: Campylobacter curvus 525.92
15 reactions and 9 genes.

- Glyceraldehyde 3-phosphate + H+ + pyruvate → CO2 + 1-deoxy-D-xylulose 5-phosphate in the cytosol. 1-deoxy-D-xylulose 5-phosphate synthase (EC 2.2.1.7), encoded by 360105.10.peg.1665.
- 1-deoxy-D-xylulose 5-phosphate + H+ + NADPH ⇌ 2-C-methyl-D-erythritol 4-phosphate + NADP+ in the cytosol. 1-deoxy-D-xylulose reductoisomerase, reversible, encoded by 360105.10.peg.1798.
- 2-C-methyl-D-erythritol 4-phosphate + CTP + H+ → 4-(cytidine 5-diphospho)-2-C-methyl-D-erythritol + Diphosphate in the cytosol. 2-C-methyl-D-erythritol 4-phosphate cytidylyltransferase (EC 2.7.7.60), encoded by 360105.10.peg.1405.
- 4-(cytidine 5-diphospho)-2-C-methyl-D-erythritol + ATP → 2-phospho-4-(cytidine 5-diphospho)-2-C-methyl-D-erythritol + ADP + H+ in the cytosol. 4-(cytidine 5-diphospho)-2-C-methyl-D-erythritol kinase (EC 2.7.1.148), encoded by 360105.10.peg.1311.
- 2-phospho-4-(cytidine 5-diphospho)-2-C-methyl-D-erythritol → 2-C-methyl-D-erythritol 2,4-cyclodiphosphate + CMP in the cytosol. 2-C-methyl-D-erythritol 2,4-cyclodiphosphate synthase (EC 4.6.1.12), encoded by 360105.10.peg.1405.
- 2-C-methyl-D-erythritol 2,4-cyclodiphosphate + NADH → 1-hydroxy-2-methyl-2-(E)-butenyl 4-diphosphate + H2O + NAD+ in the cytosol. 2C-methyl-D-erythritol 2,4 cyclodiphosphate dehydratase, encoded by 360105.10.peg.1266.
- 1-hydroxy-2-methyl-2-(E)-butenyl 4-diphosphate + H+ + NADH → Dimethylallyl diphosphate + H2O + NAD+ in the cytosol. 1-hydroxy-2-methyl-2-(E)-butenyl 4-diphosphate reductase (dmpp) (EC 1.17.1.2), encoded by 360105.10.peg.591.
- 1-hydroxy-2-methyl-2-(E)-butenyl 4-diphosphate + H+ + NADPH ⇌ Dimethylallyl diphosphate + H2O + NADP+ in the cytosol. 4-hydroxy-3-methylbut-2-enyl diphosphate reductase (NADP), reversible, encoded by 360105.10.peg.591.
- 1-hydroxy-2-methyl-2-(E)-butenyl 4-diphosphate + H+ + NADH → H2O + Isopentenyl diphosphate + NAD+ in the cytosol. 1-hydroxy-2-methyl-2-(E)-butenyl 4-diphosphate reductase (ipdp) (EC 1.17.1.2), encoded by 360105.10.peg.591.
- 2-trans,6-trans,10-trans-geranylgeranyl diphosphate(3-) + Isopentenyl diphosphate → all-trans-Pentaprenyl diphosphate + Diphosphate in the cytosol. geranylgeranyltranstransferase (EC 2.5.1.81), encoded by 360105.10.peg.1158 or 360105.10.peg.1931.
- Isopentenyl diphosphate + all-trans-Pentaprenyl diphosphate → all-trans-Hexaprenyl diphosphate + Diphosphate in the cytosol. trans-pentaprenyltranstransferase (EC 2.5.1.-), encoded by 360105.10.peg.1158 or 360105.10.peg.1931.
- all-trans-Hexaprenyl diphosphate + Isopentenyl diphosphate → all-trans-Heptaprenyl diphosphate + Diphosphate in the cytosol. trans-hexaprenyltranstransferase (EC 2.5.1.-), encoded by 360105.10.peg.1158 or 360105.10.peg.1931.
- all-trans-Heptaprenyl diphosphate + Isopentenyl diphosphate → all-trans-Octaprenyl diphosphate + Diphosphate in the cytosol. all-trans-Heptaprenyltransferase, encoded by 360105.10.peg.1158 or 360105.10.peg.1931.
- 7 Isopentenyl diphosphate + trans,trans,cis-Geranylgeranyl diphosphate → 7 Diphosphate + Undecaprenyl diphosphate in the cytosol. di-trans,poly-cis-Decaprenyl-diphosphate:isopentenyl-diphosphate, encoded by 360105.10.peg.893.
- 1-hydroxy-2-methyl-2-(E)-butenyl 4-diphosphate + H+ + NADPH → H2O + Isopentenyl diphosphate + NADP+ in the cytosol. isopentenyl-diphosphateNAD(P)+ oxidoreductase, encoded by 360105.10.peg.591.